One subsystem of 2016_01_18_meoh_models (marichards/methanococcus), a genome-scale metabolic model of an organism or community that the file does not name: 19 reactions and 2 genes.

1. aminopeptidase
   H+ + H2O + met-L-ala-L <=> L-Methionine + L-Alanine  (cytosol)
   Genes: mmp1204 or mmp1444

2. aminopeptidase
   H2O + ala-L-Thr-L <=> L-Alanine + L-Threonine  (cytosol)
   Genes: mmp1204 or mmp1444

3. aminopeptidase
   H2O + ala-L-glu-L <=> L-Alanine + L-Glutamate  (cytosol)
   Genes: mmp1204 or mmp1444

4. aminopeptidase
   H2O + gly-glu-L <=> Glycine + L-Glutamate  (cytosol)
   Genes: mmp1204 or mmp1444

5. aminopeptidase, EC 3.4.13.18
   H2O + gly-asp-L <=> L-Aspartate + Glycine  (cytosol)
   Genes: mmp1204 or mmp1444

6. Gly-Cys aminopeptidase, EC 3.4.11.2
   H2O + Gly-Cys <=> Glycine + L-Cysteine  (cytosol)
   Genes: mmp1204 or mmp1444

7. aminopeptidase
   H2O + gly-asn-L <=> Glycine + L-Asparagine  (cytosol)
   Genes: mmp1204 or mmp1444

8. Gly-Leu aminopeptidase, EC 3.4.11.2
   H2O + Gly-Leu <=> Glycine + L-Leucine  (cytosol)
   Genes: mmp1204 or mmp1444

9. aminopeptidase, EC 3.4.13.18
   H2O + L-alanylglycine <=> L-Alanine + Glycine  (cytosol)
   Genes: mmp1204 or mmp1444

10. membrane alanyl aminopeptidase, EC 3.4.11.2, 3.4.11.1, 3.4.11.23, 3.4.13.3
   H2O + Cys-Gly <=> Glycine + L-Cysteine  (cytosol)
   Genes: mmp1204 or mmp1444

11. aminopeptidase, EC 3.4.13.18
   H2O + Gly-Gln <=> Glycine + L-Glutamine  (cytosol)
   Genes: mmp1204 or mmp1444

12. Gly-Phe aminopeptidase, EC 3.4.11.2
   H2O + Gly-Phe <=> Glycine + L-Phenylalanine  (cytosol)
   Genes: mmp1204 or mmp1444

13. Gly-Try aminopeptidase, EC 3.4.11.2
   H2O + Gly-Tyr <=> Glycine + L-Tyrosine  (cytosol)
   Genes: mmp1204 or mmp1444

14. aminopeptidase, EC 3.4.13.18
   H2O + Gly-Met <=> L-Methionine + Glycine  (cytosol)
   Genes: mmp1204 or mmp1444

15. aminopeptidase, EC 3.4.13.18
   H2O + Ala-Gln <=> L-Alanine + L-Glutamine  (cytosol)
   Genes: mmp1204 or mmp1444

16. aminopeptidase, EC 3.4.13.18
   H2O + ala-L-asp-L <=> L-Alanine + L-Aspartate  (cytosol)
   Genes: mmp1204 or mmp1444

17. aminopeptidase, EC 3.4.13.18
   H2O + Ala-His <=> L-Alanine + L-Histidine  (cytosol)
   Genes: mmp1204 or mmp1444

18. aminopeptidase
   H2O + gly-pro-L => H+ + Glycine + L-Proline  (cytosol)
   Genes: mmp1204 or mmp1444

19. aminopeptidase, EC 3.4.13.18
   H2O + Ala-Leu => L-Alanine + L-Leucine  (cytosol)
   Genes: mmp1204 or mmp1444

Genes: mmp1204, mmp1444

Subsystem: Protein Degradation